A KEGG organism pathway
Organism: Mycobacterium canettii CIPT 140070010 (Prokaryotes > Bacteria > Actinomycetota > Mycobacterium)
Projected from a reference pathway through KEGG orthologs, so not all of it need apply to this organism.

Reactions
  L-Tyrosine <=> 3-(4-Hydroxyphenyl)pyruvate. L-Tyrosine + 2-Oxoglutarate <=> 3-(4-Hydroxyphenyl)pyruvate + L-Glutamate (R00734, EC 2.6.1.9). Catalysed by histidinol-phosphate aminotransferase: cobC (BN42_40153), pat (BN42_90294), hisC (BN42_21522).
  3,4-Dihydroxyphenylacetate => Homovanillate. S-Adenosyl-L-methionine + 3,4-Dihydroxyphenylacetate <=> S-Adenosyl-L-homocysteine + Homovanillate (R03304, EC 2.1.1.6). Catalysed by catechol O-methyltransferase: BN42_21632.
  Tyramine => 4-Hydroxyphenylacetaldehyde. Tyramine + H2O + Oxygen <=> 4-Hydroxyphenylacetaldehyde + Ammonia + Hydrogen peroxide (R02382, EC 1.4.3.4). Catalysed by monoamine oxidase: aofH (BN42_41214).
  Succinate semialdehyde => Succinate. Succinate semialdehyde + NAD+ + H2O <=> Succinate + NADH + H+ (R00713, EC 1.2.1.16). Catalysed by succinate-semialdehyde dehydrogenase / glutarate-semialdehyde dehydrogenase: gabD (BN42_10279), gabD (BN42_21664).
  Succinate semialdehyde => Succinate. Succinate semialdehyde + NADP+ + H2O <=> Succinate + NADPH + H+ (R00714, EC 1.2.1.16, 1.2.1.79). Catalysed by succinate-semialdehyde dehydrogenase / glutarate-semialdehyde dehydrogenase: gabD.
  Dopamine => 3,4-Dihydroxyphenylacetaldehyde. Dopamine + H2O + Oxygen <=> 3,4-Dihydroxyphenylacetaldehyde + Ammonia + Hydrogen peroxide (R04300, EC 1.4.3.4). Catalysed by monoamine oxidase: aofH.
  Dopamine => 3-Methoxytyramine. S-Adenosyl-L-methionine + Dopamine <=> S-Adenosyl-L-homocysteine + 3-Methoxytyramine (R04301, EC 2.1.1.6). Catalysed by catechol O-methyltransferase: BN42_21632.
  3-Methoxytyramine => 3-Methoxy-4-hydroxyphenylacetaldehyde. 3-Methoxytyramine + H2O + Oxygen <=> 3-Methoxy-4-hydroxyphenylacetaldehyde + Hydrogen peroxide + Ammonia (R04890, EC 1.4.3.4). Catalysed by monoamine oxidase: aofH.
  L-Noradrenaline => 3,4-Dihydroxymandelaldehyde. L-Noradrenaline + H2O + Oxygen <=> 3,4-Dihydroxymandelaldehyde + Ammonia + Hydrogen peroxide (R02532, EC 1.4.3.4). Catalysed by monoamine oxidase: aofH.
  3,4-Dihydroxymandelate <=> 3-Methoxy-4-hydroxymandelate. S-Adenosyl-L-methionine + 3,4-Dihydroxymandelate <=> S-Adenosyl-L-homocysteine + 3-Methoxy-4-hydroxymandelate (R04887, EC 2.1.1.6). Catalysed by catechol O-methyltransferase: BN42_21632.
  L-Noradrenaline => L-Normetanephrine. S-Adenosyl-L-methionine + L-Noradrenaline <=> S-Adenosyl-L-homocysteine + L-Normetanephrine (R02534, EC 2.1.1.6). Catalysed by catechol O-methyltransferase: BN42_21632.
  L-Normetanephrine => 3-Methoxy-4-hydroxyphenylglycolaldehyde. L-Normetanephrine + H2O + Oxygen <=> 3-Methoxy-4-hydroxyphenylglycolaldehyde + Ammonia + Hydrogen peroxide (R04893, EC 1.4.3.4). Catalysed by monoamine oxidase: aofH.
  L-Adrenaline => 3,4-Dihydroxymandelaldehyde. L-Adrenaline + H2O + Oxygen <=> 3,4-Dihydroxymandelaldehyde + Methylamine + Hydrogen peroxide (R02919, EC 1.4.3.4). Catalysed by monoamine oxidase: aofH.
  L-Adrenaline => L-Metanephrine. S-Adenosyl-L-methionine + L-Adrenaline <=> S-Adenosyl-L-homocysteine + L-Metanephrine (R02920, EC 2.1.1.6). Catalysed by catechol O-methyltransferase: BN42_21632.
  L-Metanephrine => 3-Methoxy-4-hydroxyphenylglycolaldehyde. L-Metanephrine + H2O + Oxygen <=> 3-Methoxy-4-hydroxyphenylglycolaldehyde + Hydrogen peroxide + Methylamine (R04894, EC 1.4.3.4). Catalysed by monoamine oxidase: aofH.
  3,4-Dihydroxyphenylethyleneglycol <=> 3,4-Dihydroxymandelaldehyde. 3,4-Dihydroxyphenylethyleneglycol + NAD+ <=> 3,4-Dihydroxymandelaldehyde + NADH + H+ (R04880, EC 1.1.1.1). Catalysed by alcohol dehydrogenase: adh (BN42_21461); S-(hydroxymethyl)glutathione dehydrogenase / alcohol dehydrogenase: adhB (BN42_20519); alcohol dehydrogenase, propanol-preferring: adhA (BN42_30125).
  3,4-Dihydroxyphenylethyleneglycol => 3-Methoxy-4-hydroxyphenylethyleneglycol. S-Adenosyl-L-methionine + 3,4-Dihydroxyphenylethyleneglycol <=> S-Adenosyl-L-homocysteine + 3-Methoxy-4-hydroxyphenylethyleneglycol (R04881, EC 2.1.1.6). Catalysed by catechol O-methyltransferase: BN42_21632.

This pathway is Tyrosine metabolism - Mycobacterium canettii CIPT 140070010.
KEGG pathway mcx00350
Class: Metabolism > Amino acid metabolism
